De Novo Triacylglycerol Biosynthesis TG(10:0/i-24:0/a-25:0) (SMP0101611, PW102651)

Organism: Mus musculus
Category: Metabolic

Summary:
A triglyceride (TG, triacylglycerol, TAG, or triacylglyceride) is an ester derived from glycerol and three fatty acids. Triglycerides are the main constituents of body fat in humans and other animals, as well as vegetable fat. They are also present in the blood to enable the bidirectional transference of adipose fat and blood glucose from the liver, and are a major component of human skin oils (Wikipedia). De novo biosynthesis of triglycerides is also known as the phosphatidic acid pathway, and it is mainly associated with the liver and adipose tissue. All membrane-localized enzymes are coloured dark green in the image. First, dihydroxyacetone phosphate (or glycerone phosphate) from glycolysis is used by the cytosolic enzyme glycerol-3-phosphate dehydrogenase [NAD(+)] to synthesize sn-glycerol 3-phosphate. Second, the mitochondrial outer membrane enzyme glycerol-3-phosphate acyltransferase esterifies an acyl-group to the sn-1 position of sn-glycerol 3-phosphate to form 1-acyl-sn-glycerol 3-phosphate (lysophosphatidic acid or LPA). The next three steps are localized to the endoplasmic reticulum membrane. The enzyme 1-acyl-sn-glycerol-3-phosphate acyltransferase converts LPA into phosphatidic acid (1,2-diacyl-sn-glycerol 3-phosphate) by esterifying an acyl-group to the sn-2 position of the glycerol backbone. Next, magnesium-dependent phosphatidate phosphatase catalyzes the conversion of phosphatidic acid into diacylglycerol. Last, the enzyme diacylglycerol O-acyltransferase synthesizes triacylglycerol from diacylglycerol and a fatty acyl-CoA.

Reactions:
1. NADH + Dihydroxyacetone phosphate + Hydrogen Ion => NAD + Glycerol 3-phosphate; catalysed by Glycerol-3-phosphate dehydrogenase [NAD(+)], cytoplasmic (Gpd1)
2. Decanoyl-CoA + Glycerol 3-phosphate => Coenzyme A + LPA(10:0/0:0); catalysed by Glycerol-3-phosphate acyltransferase 1, mitochondrial (Gpam)
3. Transport: LPA(10:0/0:0) [Mitochondrial Outer Membrane] => LPA(10:0/0:0) [Endoplasmic Reticulum Membrane]
4. Isotetracosanoyl-CoA + LPA(10:0/0:0) => Coenzyme A + PA(10:0/i-24:0); catalysed by 1-acyl-sn-glycerol-3-phosphate acyltransferase beta (Agpat2)
5. Water + PA(10:0/i-24:0) => DG(10:0/i-24:0/0:0) + Phosphate; catalysed by Phosphatidate phosphatase LPIN1 (Lpin1)
6. DG(10:0/i-24:0/0:0) + Anteisopentacosanoyl-CoA => Coenzyme A + TG(10:0/i-24:0/a-25:0); catalysed by Diacylglycerol O-acyltransferase 1 (Dgat1)

Linked pathways:
Glycolysis via Dihydroxyacetone phosphate

Proteins:
Diacylglycerol O-acyltransferase 1 (Dgat1, Q9Z2A7); Glycerol-3-phosphate acyltransferase 1, mitochondrial (Gpam, Q61586); Phosphatidate phosphatase LPIN1 (Lpin1, Q91ZP3); 1-acyl-sn-glycerol-3-phosphate acyltransferase beta (Agpat2, Q8K3K7); Glycerol-3-phosphate dehydrogenase [NAD(+)], cytoplasmic (Gpd1, P13707)

Metabolites:
Anteisopentacosanoyl-CoA; Coenzyme A; DG(10:0/i-24:0/0:0); Decanoyl-CoA; Dihydroxyacetone phosphate; Glycerol 3-phosphate; Hydrogen Ion; Isotetracosanoyl-CoA; LPA(10:0/0:0); NAD; NADH; PA(10:0/i-24:0); Phosphate; TG(10:0/i-24:0/a-25:0); Water